Pantothenate and CoA biosynthesis in [Clostridium] sp. CAG:58 (metagenomic species pangenome msp_0129)
Subsystem of Gut microbiome atlas model msp_0129, a genome-scale metabolic model of [Clostridium] sp. CAG:58 (metagenomic species pangenome msp_0129). It holds 12 reactions.
The model file names no subsystems; reactions are grouped by the subsystem or pathway that their identifiers have in BiGG, VMH, KEGG or MetaCyc, so a group may be only a fragment of its pathway.

reaction | equation | compartment | EC | gene rule | PMID
2-Acetolactate pyruvate-lyase (carboxylating) | 2 Pyruvate + H+ → CO2 + ALCTT | cytosol | 2.2.1.6, 4.1.3.18 | - | -
2,3-Dihydroxy-3-methylbutanoate:NADP+ oxidoreductase (isomerizing) | NADPH + H+ + ALCTT → NADP + 2,3-Dihydroxy-isovalerate | cytosol | 1.1.1.86 | - | -
2,3-Dihydroxy-3-methylbutanoate hydro-lyase | 2,3-Dihydroxy-isovalerate → H2O + 3-Methyl-2-oxobutanoate | cytosol | 4.2.1.9 | - | -
(R)-Pantoate:NADP+ 2-oxidoreductase | NADPH + H+ + 2-Dehydropantoate → NADP + Pantoate | cytosol | 1.1.1.169 | - | -
ATP:pantothenate 4'-phosphotransferase | ATP + Pantetheine → ADP + Phosphopantetheine | cytosol | 2.7.1.33, 2.7.1.34 | - | -
ATP:pantetheine-4'-phosphate adenylyltransferase | ATP + Phosphopantetheine ⇌ PPi + Dephospho-CoA | cytosol | 2.7.7.3 | - | -
ATP:dephospho-CoA 3'-phosphotransferase | ATP + Dephospho-CoA → ADP + CoA | cytosol | 2.7.1.24 | - | -
ATP:pantothenate 4'-phosphotransferase | ATP + N-Pantothenoylcysteine ⇌ ADP + (R)-4'-Phosphopantothenoyl-L-cysteine | cytosol | 2.7.1.33 | - | -
N-[(R)-4'-Phosphopantothenoyl]-L-cysteine carboxy-lyase | H+ + (R)-4'-Phosphopantothenoyl-L-cysteine → CO2 + Phosphopantetheine | cytosol | 4.1.1.36 | - | -
CoA:apo-[acyl-carrier-protein] pantetheinephosphotransferase | CoA + apo-ACP → Adenosine 3-5-bisphosphate + ACP | cytosol | 2.7.8.7 | - | -
ATP:pantothenate 4'-phosphotransferase | ATP + PAN → ADP + 4-phosphopantothenate | cytosol | 2.7.1.33 | - | -
phosphopantothenate-cysteine ligase | CTP + L-Cysteine + 4-phosphopantothenate → PPi + CMP + (R)-4'-Phosphopantothenoyl-L-cysteine | cytosol | 6.3.2.5 | - | -